Microbial metabolism in diverse environments - Coriobacterium glomerans
KEGG pathway cgo01120
Organism: Coriobacterium glomerans (Prokaryotes > Bacteria > Actinomycetota > Coriobacterium)
Derived from the reference map by orthology, which does not show that the pathway is active here.
Only part of this genome's gene assignments is listed here.
Class: Pathway map

[Pentose phosphate pathway, non-oxidative phase, fructose-6P => ribose-5P (module M00007, complete in this genome)]
(1) D-Fructose 6-phosphate + D-Glyceraldehyde 3-phosphate <=> D-Erythrose 4-phosphate + D-Xylulose 5-phosphate (R01067, EC 2.2.1.1). Catalysed by transketolase: Corgl_0642, Corgl_0643, Corgl_1611, Corgl_1612.
(2) D-Erythrose 4-phosphate + D-Fructose 6-phosphate <=> Sedoheptulose 7-phosphate + D-Glyceraldehyde 3-phosphate. Sedoheptulose 7-phosphate + D-Glyceraldehyde 3-phosphate <=> D-Erythrose 4-phosphate + D-Fructose 6-phosphate (R08575, EC 2.2.1.2). Catalysed by transaldolase: Corgl_0676.
(3) Sedoheptulose 7-phosphate + D-Glyceraldehyde 3-phosphate <=> D-Ribose 5-phosphate + D-Xylulose 5-phosphate (R01641, EC 2.2.1.1). Catalysed by transketolase: Corgl_0642, Corgl_0643, Corgl_1611, Corgl_1612.
(4) D-Xylulose 5-phosphate <=> D-Ribulose 5-phosphate. D-Ribulose 5-phosphate <=> D-Xylulose 5-phosphate (R01529, EC 5.1.3.1). Catalysed by ribulose-phosphate 3-epimerase: Corgl_0569, Corgl_0912, Corgl_1231.
(5) D-Ribulose 5-phosphate <=> D-Ribose 5-phosphate. D-Ribose 5-phosphate <=> D-Ribulose 5-phosphate (R01056, EC 5.3.1.6). Catalysed by ribose 5-phosphate isomerase B: Corgl_0181.

[Phosphate acetyltransferase-acetate kinase pathway, acetyl-CoA => acetate (module M00579, complete in this genome)]
(1) Acetyl-CoA <=> Acetyl phosphate. Acetyl-CoA + Orthophosphate <=> CoA + Acetyl phosphate (R00230, EC 2.3.1.8). Catalysed by phosphate acetyltransferase: Corgl_0742.
(2) Acetyl phosphate <=> Acetate. ATP + Acetate <=> ADP + Acetyl phosphate (R00315, EC 2.7.2.1). Catalysed by acetate kinase: Corgl_0741.

[Reductive pentose phosphate cycle (Calvin cycle) (module M00165, partly present)]
(1) CO2 + D-Ribulose 1,5-bisphosphate <=> 3-Phospho-D-glycerate. Reaction R00024.
(2) 3-Phospho-D-glycerate <=> 3-Phospho-D-glyceroyl phosphate. ATP + 3-Phospho-D-glycerate <=> ADP + 3-Phospho-D-glyceroyl phosphate (R01512, EC 2.7.2.3). Catalysed by phosphoglycerate kinase: Corgl_1254.
(3) 3-Phospho-D-glyceroyl phosphate <=> D-Glyceraldehyde 3-phosphate. D-Glyceraldehyde 3-phosphate + Orthophosphate + NAD+ <=> 3-Phospho-D-glyceroyl phosphate + NADH + H+ (R01061, EC 1.2.1.12). Catalysed by glyceraldehyde 3-phosphate dehydrogenase (phosphorylating): Corgl_1255.
(4) D-Glyceraldehyde 3-phosphate <=> Glycerone phosphate (R01015, EC 5.3.1.1). Catalysed by triosephosphate isomerase (TIM): Corgl_1253.
(5) D-Glyceraldehyde 3-phosphate + Glycerone phosphate <=> D-Fructose 1,6-bisphosphate. D-Fructose 1,6-bisphosphate <=> Glycerone phosphate + D-Glyceraldehyde 3-phosphate (R01068, EC 4.1.2.13). Catalysed by fructose-bisphosphate aldolase, class II: Corgl_0110, Corgl_0612, Corgl_0951, Corgl_1557.
(6) D-Fructose 1,6-bisphosphate <=> D-Fructose 6-phosphate. D-Fructose 1,6-bisphosphate + H2O <=> D-Fructose 6-phosphate + Orthophosphate (R00762, EC 3.1.3.11). Catalysed by fructose-1,6-bisphosphatase III: Corgl_0728.
(7) D-Fructose 6-phosphate + D-Glyceraldehyde 3-phosphate <=> D-Erythrose 4-phosphate + D-Xylulose 5-phosphate. Reaction R01067 (Corgl_0642, Corgl_0643, Corgl_1611, Corgl_1612), as in step 1 of module M00007.
(8) D-Erythrose 4-phosphate + Glycerone phosphate <=> Sedoheptulose 1,7-bisphosphate. Sedoheptulose 1,7-bisphosphate <=> Glycerone phosphate + D-Erythrose 4-phosphate (R01829, EC 4.1.2.13). Catalysed by fructose-bisphosphate aldolase, class II: Corgl_0110, Corgl_0612, Corgl_0951, Corgl_1557.
(9) From the product of step 7: D-Erythrose 4-phosphate + D-Fructose 6-phosphate <=> Sedoheptulose 7-phosphate + D-Glyceraldehyde 3-phosphate. Reaction R08575 (Corgl_0676), as in step 2 of module M00007.
(10) From the product of step 8: Sedoheptulose 1,7-bisphosphate <=> Sedoheptulose 7-phosphate. Reaction R01845.
(11) Sedoheptulose 7-phosphate + D-Glyceraldehyde 3-phosphate <=> D-Ribose 5-phosphate + D-Xylulose 5-phosphate. Reaction R01641 (Corgl_0642, Corgl_0643, Corgl_1611, Corgl_1612), as in step 3 of module M00007.
(12) D-Ribose 5-phosphate <=> D-Ribulose 5-phosphate. Reaction R01056 (Corgl_0181), as in step 5 of module M00007.
(13) From the product of step 11: D-Xylulose 5-phosphate <=> D-Ribulose 5-phosphate. Reaction R01529 (Corgl_0569, Corgl_0912, Corgl_1231), as in step 4 of module M00007.
(14) D-Ribulose 5-phosphate <=> D-Ribulose 1,5-bisphosphate. Reaction R01523.

[Pentose phosphate pathway (Pentose phosphate cycle) (module M00004, partly present)]
(1) beta-D-Glucose 6-phosphate <=> D-Glucono-1,5-lactone 6-phosphate. Reaction R02736 or R10907.
(2) D-Glucono-1,5-lactone 6-phosphate <=> 6-Phospho-D-gluconate. Reaction R02035.
(3) 6-Phospho-D-gluconate <=> D-Ribulose 5-phosphate. 6-Phospho-D-gluconate + NADP+ <=> D-Ribulose 5-phosphate + CO2 + NADPH + H+ (R01528, EC 1.1.1.44). Catalysed by 6-phosphogluconate dehydrogenase: Corgl_1519. Alternatively: 6-Phospho-D-gluconate + NAD+ <=> D-Ribulose 5-phosphate + CO2 + NADH + H+ (R10221, EC 1.1.1.343). Catalysed by 6-phosphogluconate dehydrogenase: Corgl_1519.
(4) D-Ribulose 5-phosphate <=> D-Xylulose 5-phosphate. Reaction R01529 (Corgl_0569, Corgl_0912, Corgl_1231), as in step 4 of module M00007.
(5) From the product of step 3: D-Ribulose 5-phosphate <=> D-Ribose 5-phosphate. Reaction R01056 (Corgl_0181), as in step 5 of module M00007.
(6) D-Ribose 5-phosphate + D-Xylulose 5-phosphate <=> Sedoheptulose 7-phosphate + D-Glyceraldehyde 3-phosphate. Reaction R01641 (Corgl_0642, Corgl_0643, Corgl_1611, Corgl_1612), as in step 3 of module M00007.
(7) Sedoheptulose 7-phosphate + D-Glyceraldehyde 3-phosphate <=> D-Erythrose 4-phosphate + D-Fructose 6-phosphate. Reaction R08575 (Corgl_0676), as in step 2 of module M00007.
(8) D-Erythrose 4-phosphate + D-Xylulose 5-phosphate <=> D-Fructose 6-phosphate + D-Glyceraldehyde 3-phosphate. Reaction R01067 (Corgl_0642, Corgl_0643, Corgl_1611, Corgl_1612), as in step 1 of module M00007.
(9) D-Fructose 6-phosphate <=> alpha-D-Glucose 6-phosphate. alpha-D-Glucose 6-phosphate <=> D-Fructose 6-phosphate (R13199, EC 5.3.1.9). Catalysed by glucose-6-phosphate isomerase: Corgl_0700.
(10) alpha-D-Glucose 6-phosphate <=> beta-D-Glucose 6-phosphate (R02739, EC 5.3.1.9). Catalysed by glucose-6-phosphate isomerase: Corgl_0700.

[Ascorbate degradation, ascorbate => D-xylulose-5P (module M00550, partly present)]
(1) Ascorbate <=> L-Ascorbate 6-phosphate. Protein N(pi)-phospho-L-histidine + Ascorbate <=> Protein histidine + L-Ascorbate 6-phosphate (R07671, EC 2.7.1.194). Catalysed by ascorbate PTS system EIIA or EIIAB component: Corgl_0111, Corgl_0480, Corgl_0566, Corgl_0673, Corgl_1518; ascorbate PTS system EIIB component: Corgl_0112, Corgl_0482, Corgl_0675, Corgl_1516; ascorbate PTS system EIIC component: Corgl_0113, Corgl_0481, Corgl_0674, Corgl_1517.
(2) L-Ascorbate 6-phosphate <=> 3-Dehydro-L-gulonate 6-phosphate. L-Ascorbate 6-phosphate + H2O <=> 3-Dehydro-L-gulonate 6-phosphate (R07677, EC 3.1.1.-). Catalysed by L-ascorbate 6-phosphate lactonase: Corgl_0484, Corgl_1515.
(3) 3-Dehydro-L-gulonate 6-phosphate <=> L-Xylulose 5-phosphate. Reaction R07125.
(4) L-Xylulose 5-phosphate <=> L-Ribulose 5-phosphate. L-Ribulose 5-phosphate <=> L-Xylulose 5-phosphate (R03244, EC 5.1.3.22). Catalysed by L-ribulose-5-phosphate 3-epimerase: Corgl_0485.
(5) L-Ribulose 5-phosphate <=> D-Xylulose 5-phosphate (R05850, EC 5.1.3.4). Catalysed by L-ribulose-5-phosphate 4-epimerase: Corgl_0364.

[Semi-phosphorylative Entner-Doudoroff pathway, gluconate => glycerate-3P (module M00308, partly present)]
(1) D-Gluconic acid <=> 2-Dehydro-3-deoxy-D-gluconate. Reaction R01538.
(2) 2-Dehydro-3-deoxy-D-gluconate <=> 2-Dehydro-3-deoxy-6-phospho-D-gluconate. ATP + 2-Dehydro-3-deoxy-D-gluconate <=> ADP + 2-Dehydro-3-deoxy-6-phospho-D-gluconate (R01541, EC 2.7.1.45). Catalysed by 2-dehydro-3-deoxygluconokinase: Corgl_0581, Corgl_0849.
(3) 2-Dehydro-3-deoxy-6-phospho-D-gluconate <=> D-Glyceraldehyde 3-phosphate + Pyruvate (R05605, EC 4.1.2.14). Catalysed by 2-dehydro-3-deoxyphosphogluconate aldolase / (4S)-4-hydroxy-2-oxoglutarate aldolase: Corgl_0582, Corgl_0691, Corgl_1545.
(4) D-Glyceraldehyde 3-phosphate <=> 3-Phospho-D-glyceroyl phosphate. Reaction R01061 (Corgl_1255), as in step 3 of module M00165.
(5) 3-Phospho-D-glyceroyl phosphate <=> 3-Phospho-D-glycerate. Reaction R01512 (Corgl_1254), as in step 2 of module M00165.

[Formaldehyde assimilation, ribulose monophosphate pathway (module M00345, partly present)]
(1) D-Ribulose 5-phosphate + Formaldehyde <=> D-arabino-Hex-3-ulose 6-phosphate. Reaction R05338.
(2) D-arabino-Hex-3-ulose 6-phosphate <=> D-Fructose 6-phosphate (R05339, EC 5.3.1.27). Catalysed by 6-phospho-3-hexuloisomerase: Corgl_0568.
(3) D-Fructose 6-phosphate <=> D-Fructose 1,6-bisphosphate. ATP + D-Fructose 6-phosphate <=> ADP + D-Fructose 1,6-bisphosphate (R00756, EC 2.7.1.11). Catalysed by 6-phosphofructokinase 2: Corgl_1108.
(4) D-Fructose 1,6-bisphosphate <=> D-Glyceraldehyde 3-phosphate. Reaction R01068 (Corgl_0110, Corgl_0612, Corgl_0951, Corgl_1557), as in step 5 of module M00165.

[C4-dicarboxylic acid cycle, phosphoenolpyruvate carboxykinase type (module M00170, partly present)]
(1) Phosphoenolpyruvate <=> Oxaloacetate. Orthophosphate + Oxaloacetate <=> H2O + Phosphoenolpyruvate + CO2 (R00345, EC 4.1.1.31). Catalysed by phosphoenolpyruvate carboxylase: Corgl_1468.
(2) Oxaloacetate <=> L-Aspartate. Reaction R00355.
(3) L-Aspartate <=> Oxaloacetate. Reaction R00355.
(4) Oxaloacetate <=> Phosphoenolpyruvate. ATP + Oxaloacetate <=> ADP + Phosphoenolpyruvate + CO2 (R00341, EC 4.1.1.49). Catalysed by phosphoenolpyruvate carboxykinase (ATP): Corgl_0660.

[Further reactions]
Acetaldehyde <=> Acetyl-CoA. Acetaldehyde + CoA + NAD+ <=> Acetyl-CoA + NADH + H+ (R00228, EC 1.2.1.10). Catalysed by acetaldehyde dehydrogenase / alcohol dehydrogenase: alcohol (Corgl_1066).
Acetyl-CoA <=> Pyruvate. 2 Reduced ferredoxin + Acetyl-CoA + CO2 + 2 H+ <=> 2 Oxidized ferredoxin + Pyruvate + CoA (R01196, EC 1.2.7.1). Catalysed by pyruvate-ferredoxin/flavodoxin oxidoreductase: Corgl_1648.
Acetyl-CoA <=> Pyruvate. Pyruvate + CoA + Oxidized flavodoxin <=> Acetyl-CoA + CO2 + Reduced flavodoxin (R10866, EC 1.2.8.1). Catalysed by pyruvate-ferredoxin/flavodoxin oxidoreductase: Corgl_1648.
Pyruvate <=> Phosphoenolpyruvate. ATP + Pyruvate + Orthophosphate <=> AMP + Phosphoenolpyruvate + Diphosphate (R00206, EC 2.7.9.1). Catalysed by pyruvate, orthophosphate dikinase: Corgl_0876.
2-Oxoglutarate <=> L-Glutamate. L-Glutamate + NADP+ + H2O <=> 2-Oxoglutarate + Ammonia + NADPH + H+ (R00248, EC 1.4.1.13, 1.4.1.3, 1.4.1.4). Catalysed by glutamate dehydrogenase (NAD(P)+): Corgl_0794; glutamate dehydrogenase (NADP+): Corgl_0803; glutamate synthase (NADPH) small chain: Corgl_1746.
D-Glycerate <=> 2-Phospho-D-glycerate. D-Glycerate + ATP <=> 2-Phospho-D-glycerate + ADP (R08572, EC 2.7.1.165). Catalysed by glycerate 2-kinase: Corgl_1343.
2-Phospho-D-glycerate <=> Phosphoenolpyruvate. 2-Phospho-D-glycerate <=> Phosphoenolpyruvate + H2O (R00658, EC 4.2.1.11). Catalysed by enolase 1/2/3: Corgl_0217.
(3S)-3-Hydroxyadipyl-CoA <=> 3-Oxoadipyl-CoA. (3S)-3-Hydroxyadipyl-CoA + NAD+ <=> 3-Oxoadipyl-CoA + NADH + H+ (R06941, EC 1.1.1.157). Catalysed by 3-hydroxybutyryl-CoA dehydrogenase: Corgl_0593.
Formate + Tetrahydrofolate <=> 10-Formyltetrahydrofolate. Tetrahydrofolate + Formate + ATP <=> ADP + Orthophosphate + 10-Formyltetrahydrofolate (R00943, EC 6.3.4.3). Catalysed by formate--tetrahydrofolate ligase: Corgl_1159.
10-Formyltetrahydrofolate <=> 5,10-Methenyltetrahydrofolate. 5,10-Methenyltetrahydrofolate + H2O <=> 10-Formyltetrahydrofolate + H+ (R01655, EC 3.5.4.9). Catalysed by methylenetetrahydrofolate dehydrogenase (NADP+) / methenyltetrahydrofolate cyclohydrolase: 5 (Corgl_1158).
5,10-Methenyltetrahydrofolate <=> 5,10-Methylenetetrahydrofolate. 5,10-Methylenetetrahydrofolate + NADP+ <=> 5,10-Methenyltetrahydrofolate + NADPH (R01220, EC 1.5.1.5). Catalysed by methylenetetrahydrofolate dehydrogenase (NADP+) / methenyltetrahydrofolate cyclohydrolase: 5.
D-Galacturonate <=> D-Tagaturonate (R01983, EC 5.3.1.12). Catalysed by glucuronate isomerase: Corgl_0555.
Ethylene glycol <=> Glycolaldehyde. Ethylene glycol + NAD+ <=> Glycolaldehyde + NADH + H+ (R01781, EC 1.1.1.77). Catalysed by lactaldehyde reductase: Corgl_1645.
Pyruvate <=> Phosphoenolpyruvate. ATP + Pyruvate <=> ADP + Phosphoenolpyruvate (R00200, EC 2.7.1.40). Catalysed by pyruvate kinase: Corgl_0320.
Pyruvate <=> Acetyl-CoA. Acetyl-CoA + Formate <=> CoA + Pyruvate (R00212, EC 2.3.1.54). Catalysed by formate C-acetyltransferase: Corgl_1577.
(S)-3-Hydroxybutanoyl-CoA <=> Acetoacetyl-CoA. (S)-3-Hydroxybutanoyl-CoA + NADP+ <=> Acetoacetyl-CoA + NADPH + H+ (R01976, EC 1.1.1.157). Catalysed by 3-hydroxybutyryl-CoA dehydrogenase: Corgl_0593.
L-Glutamate <=> L-Glutamine. 2 L-Glutamate + NADP+ <=> L-Glutamine + 2-Oxoglutarate + NADPH + H+ (R00114, EC 1.4.1.13). Catalysed by glutamate synthase (NADPH) small chain: Corgl_1746.
L-Glutamate <=> 2-Oxoglutarate. L-Glutamate + NAD+ + H2O <=> 2-Oxoglutarate + Ammonia + NADH + H+ (R00243, EC 1.4.1.3). Catalysed by glutamate dehydrogenase (NAD(P)+): Corgl_0794.
L-Glutamate <=> L-Glutamyl-tRNA(Glu). tRNA(Glu) + L-Glutamate + ATP <=> L-Glutamyl-tRNA(Glu) + Diphosphate + AMP (R05578, EC 6.1.1.17). Catalysed by glutamyl-tRNA synthetase: Corgl_0477, Corgl_1081.
(S)-4-Amino-5-oxopentanoate <=> 5-Aminolevulinate. 5-Aminolevulinate <=> (S)-4-Amino-5-oxopentanoate (R02272, EC 5.4.3.8). Catalysed by glutamate-1-semialdehyde 2,1-aminomutase: Corgl_0797.
3-Phospho-D-glycerate <=> 3-Phosphonooxypyruvate. 3-Phospho-D-glycerate + NAD+ <=> 3-Phosphonooxypyruvate + NADH + H+ (R01513, EC 1.1.1.95). Catalysed by D-3-phosphoglycerate dehydrogenase / 2-oxoglutarate reductase: Corgl_0329, Corgl_1274.
D-Fructose 6-phosphate <=> D-Erythrose 4-phosphate. D-Fructose 6-phosphate + Orthophosphate <=> Acetyl phosphate + D-Erythrose 4-phosphate + H2O (R00761, EC 4.1.2.22). Catalysed by xylulose-5-phosphate/fructose-6-phosphate phosphoketolase: Corgl_1296.
D-Ribose 5-phosphate <=> 5-Phospho-alpha-D-ribose 1-diphosphate. ATP + D-Ribose 5-phosphate <=> AMP + 5-Phospho-alpha-D-ribose 1-diphosphate (R01049, EC 2.7.6.1). Catalysed by ribose-phosphate pyrophosphokinase: Corgl_1736.
L-Serine <=> O-Acetyl-L-serine. L-Serine + Acetyl-CoA <=> O-Acetyl-L-serine + CoA (R00586, EC 2.3.1.30). Catalysed by serine O-acetyltransferase: Corgl_0084.
Hydrogen sulfide + O-Acetyl-L-serine <=> Acetate + L-Cysteine. O-Acetyl-L-serine + Hydrogen sulfide <=> L-Cysteine + Acetate (R00897, EC 2.5.1.47). Catalysed by cysteine synthase: Corgl_0623.
2-Phospho-D-glycerate <=> 3-Phospho-D-glycerate (R01518, EC 5.4.2.11, 5.4.2.12). Catalysed by 2,3-bisphosphoglycerate-dependent phosphoglycerate mutase: Corgl_0661; 2,3-bisphosphoglycerate-independent phosphoglycerate mutase: Corgl_1252.
alpha-D-Glucose 6-phosphate <=> beta-D-Fructose 6-phosphate (R02740, EC 5.3.1.9). Catalysed by glucose-6-phosphate isomerase: Corgl_0700.
4-Hydroxybenzoate <=> Phenol. 4-Hydroxybenzoate <=> Phenol + CO2 (R01238, EC 4.1.1.61). Catalysed by flavin prenyltransferase: Corgl_0124.
L-Aspartate 4-semialdehyde <=> (2S,4S)-4-Hydroxy-2,3,4,5-tetrahydrodipicolinate. L-Aspartate 4-semialdehyde + Pyruvate <=> (2S,4S)-4-Hydroxy-2,3,4,5-tetrahydrodipicolinate + H2O (R10147, EC 4.3.3.7). Catalysed by 4-hydroxy-tetrahydrodipicolinate synthase: Corgl_0327, Corgl_1546.
(S)-Allantoin <=> Allantoate. (S)-Allantoin + H2O <=> Allantoate (R02425, EC 3.5.2.5). Catalysed by allantoinase: Corgl_1637.
Ammonia <=> L-Glutamine. ATP + L-Glutamate + Ammonia <=> ADP + Orthophosphate + L-Glutamine (R00253, EC 6.3.1.2). Catalysed by glutamine synthetase: Corgl_1417, Corgl_1455.
(S)-Ureidoglycolate <=> Oxalureate. (S)-Ureidoglycolate + NAD+ <=> Oxalureate + NADH + H+ (R02935, EC 1.1.1.350). Catalysed by ureidoglycolate dehydrogenase (NAD+): Corgl_1632.
(S)-Ureidoglycolate <=> Oxalureate. (S)-Ureidoglycolate + NADP+ <=> Oxalureate + NADPH + H+ (R02936, EC 1.1.1.154). Catalysed by ureidoglycolate dehydrogenase (NAD+): Corgl_1632.
Allantoate <=> (S)-Ureidoglycine. Allantoate + H2O <=> (S)-Ureidoglycine + Ammonia + CO2 (R02423, EC 3.5.3.9). Catalysed by allantoate deiminase: Corgl_1635.
(S)-Ureidoglycine <=> (S)-Ureidoglycolate. (S)-Ureidoglycine + H2O <=> (S)-Ureidoglycolate + Ammonia (R05554, EC 3.5.3.26). Catalysed by (S)-ureidoglycine aminohydrolase: Corgl_1640.
3'-Phosphoadenylyl sulfate <=> Adenylyl sulfate. 3'-Phosphoadenylyl sulfate + H2O <=> Adenylyl sulfate + Orthophosphate (R00508, EC 3.1.3.7). Catalysed by bifunctional oligoribonuclease and PAP phosphatase NrnA: Corgl_1041.
O-Succinyl-L-homoserine + Hydrogen sulfide <=> L-Homocysteine + Succinate (R01288, EC 2.5.1.48). Catalysed by cystathionine gamma-synthase: Corgl_0816.
Carbamoyl phosphate <=> Ammonia + CO2. ATP + Ammonia + HCO3- <=> ADP + Carbamoyl phosphate + H2O (R00150, EC 2.7.2.2). Catalysed by carbamate kinase: Corgl_1631.
D-Glucose 1-phosphate <=> UDP-glucose. UTP + D-Glucose 1-phosphate <=> Diphosphate + UDP-glucose (R00289, EC 2.7.7.9). Catalysed by UTP--glucose-1-phosphate uridylyltransferase: Corgl_1351.
Ethanol <=> Acetaldehyde. Ethanol + NAD+ <=> Acetaldehyde + NADH + H+ (R00754, EC 1.1.1.1). Catalysed by acetaldehyde dehydrogenase / alcohol dehydrogenase: alcohol.
D-Fructose 1-phosphate <=> Glycerone phosphate. D-Fructose 1-phosphate <=> Glycerone phosphate + D-Glyceraldehyde (R02568, EC 4.1.2.13). Catalysed by fructose-bisphosphate aldolase, class II: Corgl_0110, Corgl_0612, Corgl_0951, Corgl_1557.
alpha-D-Glucose <=> beta-D-Glucose (R01602, EC 5.1.3.3). Catalysed by aldose 1-epimerase: Corgl_0365.
beta-D-Glucose <=> beta-D-Glucose 6-phosphate. ATP + beta-D-Glucose <=> ADP + beta-D-Glucose 6-phosphate (R01600, EC 2.7.1.2). Catalysed by glucokinase: Corgl_1475, Corgl_1703.
alpha-D-Glucose <=> alpha-D-Glucose 6-phosphate. ATP + alpha-D-Glucose <=> ADP + alpha-D-Glucose 6-phosphate (R01786, EC 2.7.1.2). Catalysed by glucokinase: Corgl_1475, Corgl_1703.
D-Glucose 1-phosphate <=> alpha-D-Glucose 6-phosphate (R00959, EC 5.4.2.2). Catalysed by phosphoglucomutase: Corgl_0044, Corgl_1196.
Butanal <=> Butanoyl-CoA. Butanal + CoA + NAD+ <=> Butanoyl-CoA + NADH + H+ (R01172, EC 1.2.1.10). Catalysed by acetaldehyde dehydrogenase / alcohol dehydrogenase: alcohol.
Benzoyl phosphate <=> Benzoate. Benzoyl phosphate + H2O <=> Benzoate + Orthophosphate (R01421, EC 3.6.1.7). Catalysed by acylphosphatase: Corgl_1290.
D-Glucuronate <=> D-Fructuronate (R01482, EC 5.3.1.12). Catalysed by glucuronate isomerase: Corgl_0555.
L-Rhamnose <=> L-Rhamnulose (R02437, EC 5.3.1.14). Catalysed by L-rhamnose isomerase: Corgl_0551.
L-Rhamnulose <=> L-Rhamnulose 1-phosphate. ATP + L-Rhamnulose <=> ADP + L-Rhamnulose 1-phosphate (R03014, EC 2.7.1.5). Catalysed by rhamnulokinase: Corgl_0550.
L-Rhamnulose 1-phosphate <=> (S)-Lactaldehyde + Glycerone phosphate. L-Rhamnulose 1-phosphate <=> Glycerone phosphate + (S)-Lactaldehyde (R02263, EC 4.1.2.19). Catalysed by rhamnulose-1-phosphate aldolase: Corgl_0552.
(S)-Lactate <=> Pyruvate. (S)-Lactate + NAD+ <=> Pyruvate + NADH + H+ (R00703, EC 1.1.1.27). Catalysed by L-lactate dehydrogenase: Corgl_0719, Corgl_1508.
D-Mannonate <=> D-Fructuronate. D-Mannonate + NAD+ <=> D-Fructuronate + NADH + H+ (R02454, EC 1.1.1.57). Catalysed by fructuronate reductase: Corgl_0553.
N-Succinyl-LL-2,6-diaminoheptanedioate <=> LL-2,6-Diaminoheptanedioate. N-Succinyl-LL-2,6-diaminoheptanedioate + H2O <=> Succinate + LL-2,6-Diaminoheptanedioate (R02734, EC 3.5.1.18). Catalysed by succinyl-diaminopimelate desuccinylase: Corgl_1201.
meso-2,6-Diaminoheptanedioate <=> L-Lysine. meso-2,6-Diaminoheptanedioate <=> L-Lysine + CO2 (R00451, EC 4.1.1.20). Catalysed by diaminopimelate decarboxylase: Corgl_0446.
L-Fuculose 1-phosphate <=> (S)-Lactaldehyde + Glycerone phosphate. L-Fuculose 1-phosphate <=> Glycerone phosphate + (S)-Lactaldehyde (R02262, EC 4.1.2.17). Catalysed by L-fuculose-phosphate aldolase: Corgl_0536, Corgl_1273.
D-Fructose <=> D-Fructose 1-phosphate. Protein N(pi)-phospho-L-histidine + D-Fructose <=> Protein histidine + D-Fructose 1-phosphate (R03232, EC 2.7.1.202). Catalysed by fructose PTS system EIIA component: Corgl_0933, Corgl_1560, Corgl_1687; fructose PTS system EIIB component: Corgl_1559, Corgl_1688; fructose PTS system EIIBC or EIIC component: Corgl_0932, Corgl_1111, Corgl_1558, Corgl_1689.
D-Allose 6-phosphate <=> D-Allulose 6-phosphate (R09030, EC 5.3.1.6). Catalysed by ribose 5-phosphate isomerase B: Corgl_0181.
N-Succinyl-LL-2,6-diaminoheptanedioate <=> N-Succinyl-2-L-amino-6-oxoheptanedioate. N-Succinyl-LL-2,6-diaminoheptanedioate + 2-Oxoglutarate <=> N-Succinyl-2-L-amino-6-oxoheptanedioate + L-Glutamate (R04475, EC 2.6.1.17). Catalysed by acetylornithine/N-succinyldiaminopimelate aminotransferase: Corgl_1409.
trans-3-Chloro-2-propene-1-ol <=> trans-3-Chloroallyl aldehyde. trans-3-Chloro-2-propene-1-ol + NAD+ <=> trans-3-Chloroallyl aldehyde + NADH + H+ (R05233, EC 1.1.1.1). Catalysed by acetaldehyde dehydrogenase / alcohol dehydrogenase: alcohol.
cis-3-Chloro-2-propene-1-ol <=> cis-3-Chloroallyl aldehyde. cis-3-Chloro-2-propene-1-ol + NAD+ <=> cis-3-Chloroallyl aldehyde + NADH + H+ (R05234, EC 1.1.1.1). Catalysed by acetaldehyde dehydrogenase / alcohol dehydrogenase: alcohol.
Phenylpropanoate <=> trans-Cinnamate. Phenylpropanoate + NAD+ <=> trans-Cinnamate + NADH + H+ (R02252, EC 1.3.1.31). Catalysed by 2-enoate reductase: Corgl_0813.
D-Mannonate <=> 2-Dehydro-3-deoxy-D-gluconate. D-Mannonate <=> 2-Dehydro-3-deoxy-D-gluconate + H2O (R05606, EC 4.2.1.8). Catalysed by mannonate dehydratase: Corgl_0554.
1-Hydroxymethylnaphthalene <=> 1-Naphthaldehyde. 1-Hydroxymethylnaphthalene + NAD+ <=> 1-Naphthaldehyde + NADH + H+ (R06917, EC 1.1.1.1). Catalysed by acetaldehyde dehydrogenase / alcohol dehydrogenase: alcohol.
(2-Naphthyl)methanol <=> 2-Naphthaldehyde. (2-Naphthyl)methanol + NAD+ <=> 2-Naphthaldehyde + NADH + H+ (R06927, EC 1.1.1.1). Catalysed by acetaldehyde dehydrogenase / alcohol dehydrogenase: alcohol.
Gallate <=> 1,2,3-Trihydroxybenzene. Gallate <=> 1,2,3-Trihydroxybenzene + CO2 (R03247, EC 4.1.1.59). Catalysed by gallate decarboxylase subunit C: Corgl_0122.
2-Amino-2-deoxy-D-gluconate <=> D-Glucosaminate-6-phosphate. 2-Amino-2-deoxy-D-gluconate + Protein N(pi)-phospho-L-histidine <=> D-Glucosaminate-6-phosphate + Protein histidine (R10407, EC 2.7.1.203). Catalysed by D-glucosaminate PTS system EIIB component: Corgl_1551; D-glucosaminate PTS system EIIC component: Corgl_0686, Corgl_0954, Corgl_1550; D-glucosaminate PTS system EIID component: Corgl_0687, Corgl_0955, Corgl_1549.

[Modules complete in this genome]
Pentose phosphate pathway, non-oxidative phase, fructose-6P => ribose-5P (M00007)
Phosphate acetyltransferase-acetate kinase pathway, acetyl-CoA => acetate (M00579)

[Related pathways]
Glycolysis / Gluconeogenesis; Citrate cycle (TCA cycle); Pentose phosphate pathway; Fructose and mannose metabolism; Ascorbate and aldarate metabolism; Purine metabolism; Glycine, serine and threonine metabolism; Lysine biosynthesis; Tyrosine metabolism; Phenylalanine metabolism; Inositol phosphate metabolism; Pyruvate metabolism; Chloroalkane and chloroalkene degradation; Naphthalene degradation; Aminobenzoate degradation; Glyoxylate and dicarboxylate metabolism; Methane metabolism; Carbon fixation by Calvin cycle; Other carbon fixation pathways; Vitamin B6 metabolism; Nicotinate and nicotinamide metabolism; Nitrogen metabolism; Sulfur metabolism
